One subsystem of NT5072 (franciscozorrilla/melanie_screen_GEMs), a genome-scale metabolic model of an organism or community that the file does not name: 3 reactions and 3 genes.
The model file names no subsystems; reactions are grouped by the subsystem or pathway that their identifiers have in BiGG, VMH, KEGG or MetaCyc, so a group may be only a fragment of its pathway.

reaction | equation | compartment | EC | gene rule | PMID
Alcohol dehydrogenase  glycerol  NADP | D-Glyceraldehyde + H+ + Nicotinamide adenine dinucleotide phosphate - reduced => Glycerol + Nicotinamide adenine dinucleotide phosphate | cytosol | 1.1.1.72 | NZ_JVGP01000013_1_225 or NZ_JVGP01000036_1_41 | -
Dihydroxyacetone kinase | ATP + Dihydroxyacetone => ADP + Dihydroxyacetone phosphate + H+ | cytosol | 2.7.1.29 | NZ_JVGP01000028_1_13 | -
D-Glyceraldehyde dehydrogenase | D-Glyceraldehyde + H2O + Nicotinamide adenine dinucleotide => (R)-Glycerate + 2 H+ + Nicotinamide adenine dinucleotide - reduced | cytosol | 1.2.1.3 | - | -

Subsystem: Glycerolipid metabolism